# Cardiolipin Biosynthesis CL(i-13:0/a-15:0/i-21:0/i-20:0) (SMP0055870, PW056787)

Organism: Homo sapiens
Category: Disease

## Summary
Cardiolipin (CL) is an important component of the inner mitochondrial membrane where it constitutes about 20% of the total lipid composition. It is essential for the optimal function of numerous enzymes that are involved in mitochondrial energy metabolism. (Wikipedia) Cardiolipin biosynthesis occurs mainly in the mitochondria, but there also exists an alternative synthesis route for CDP-diacylglycerol that takes place in the endoplasmic reticulum. This second route may supplement this pathway. All membrane-localized enzymes are coloured dark green in the image. First, dihydroxyacetone phosphate (or glycerone phosphate) from glycolysis is used by the cytosolic enzyme glycerol-3-phosphate dehydrogenase [NAD(+)] to synthesize sn-glycerol 3-phosphate. Second, the mitochondrial outer membrane enzyme glycerol-3-phosphate acyltransferase esterifies an acyl-group to the sn-1 position of sn-glycerol 3-phosphate to form 1-acyl-sn-glycerol 3-phosphate (lysophosphatidic acid or LPA). Third, the enzyme 1-acyl-sn-glycerol-3-phosphate acyltransferase converts LPA into phosphatidic acid (PA or 1,2-diacyl-sn-glycerol 3-phosphate) by esterifying an acyl-group to the sn-2 position of the glycerol backbone. PA is then transferred to the inner mitochondrial membrane to continue cardiolipin synthesis. Fourth, magnesium-dependent phosphatidate cytidylyltransferase catalyzes the conversion of PA into CDP-diacylglycerol. Fifth, CDP-diacylglycerol--glycerol-3-phosphate 3-phosphatidyltransferase synthesizes phosphatidylglycerophosphate (PGP). Sixth, phosphatidylglycerophosphatase and protein-tyrosine phosphatase dephosphorylates PGP to form phosphatidylglycerol (PG). Last, cardiolipin synthase catalyzes the synthesis of cardiolipin by transferring a phosphatidyl group from a second CDP-diacylglycerol to PG. It requires a divalent metal cation cofactor. Newly synthesized cardiolipins undergo remodeling, a process carried out by the enzyme tafazzin. A mutated tafazzin gene disrupts this post-synthetic remodeling and causes Barth syndrome (BTHS), an X-linked human disease (PMID: 16973164). BTHS patients seem to lack acyl specificity and consequently, many potential cardiolipin species can exist (PMID: 16226238).

## Proteins
Phosphatidate cytidylyltransferase 2 (CDS2, O95674); Cardiolipin synthase (CRLS1, Q9UJA2); CDP-diacylglycerol--glycerol-3-phosphate 3-phosphatidyltransferase, mitochondrial (PGS1, Q32NB8); Glycerol-3-phosphate acyltransferase 1, mitochondrial (GPAM, Q9HCL2); Glycerol-3-phosphate dehydrogenase [NAD(+)], cytoplasmic (GPD1, P21695); Phosphatidylglycerophosphatase and protein-tyrosine phosphatase 1 (PTPMT1, Q8WUK0); 1-acyl-sn-glycerol-3-phosphate acyltransferase epsilon (AGPAT5, Q9NUQ2)

## Metabolites
Anteisopentadecanoyl-CoA; CDP-DG(i-13:0/a-15:0); CDP-DG(i-21:0/i-20:0); CL(i-13:0/a-15:0/i-21:0/i-20:0); Coenzyme A; Cytidine monophosphate; Cytidine triphosphate; Dihydroxyacetone phosphate; Glycerol 3-phosphate; Hydrogen Ion; Isotridecanoyl-CoA; LPA(i-13:0/0:0); NAD; NADH; PA(i-13:0/a-15:0); PG(i-13:0/a-15:0); PGP(i-13:0/a-15:0); Phosphate; Pyrophosphate; Water

## Reactions
1. NADH + Dihydroxyacetone phosphate + Hydrogen Ion => NAD + Glycerol 3-phosphate; enzyme: Glycerol-3-phosphate dehydrogenase [NAD(+)], cytoplasmic (GPD1)
2. Isotridecanoyl-CoA + Glycerol 3-phosphate => Coenzyme A + LPA(i-13:0/0:0); enzyme: Glycerol-3-phosphate acyltransferase 1, mitochondrial (GPAM)
3. LPA(i-13:0/0:0) + Anteisopentadecanoyl-CoA => Coenzyme A + PA(i-13:0/a-15:0); enzyme: 1-acyl-sn-glycerol-3-phosphate acyltransferase epsilon (AGPAT5)
4. Cytidine triphosphate + PA(i-13:0/a-15:0) => CDP-DG(i-13:0/a-15:0) + Pyrophosphate; enzyme: Phosphatidate cytidylyltransferase 2 (CDS2); EC 2.7.7.41
5. CDP-DG(i-13:0/a-15:0) + Glycerol 3-phosphate => PGP(i-13:0/a-15:0) + Cytidine monophosphate; enzyme: CDP-diacylglycerol--glycerol-3-phosphate 3-phosphatidyltransferase, mitochondrial (PGS1); EC 2.7.8.5
6. PGP(i-13:0/a-15:0) + Water => PG(i-13:0/a-15:0) + Phosphate; enzyme: Phosphatidylglycerophosphatase and protein-tyrosine phosphatase 1 (PTPMT1)
7. CDP-DG(i-21:0/i-20:0) + PG(i-13:0/a-15:0) => Cytidine monophosphate + CL(i-13:0/a-15:0/i-21:0/i-20:0); enzyme: Cardiolipin synthase (CRLS1)

## Linked pathways
Glycolysis via Dihydroxyacetone phosphate

## References
PMID 16678169, PMID 21173190, PMID 22409430, PMID 18238778, PMID 16460752, PMID 24549054, PMID 7772607, PMID 14702039, PMID 17974005